Lactobacillus pontis UMB0683 21837 8 53 1 (ModelSEED/AGORA2_models): Alternate Carbon Metabolism
Organism: Limosilactobacillus pontis
34 reactions and 42 genes.
The model file names no subsystems; reactions are grouped by the subsystem or pathway that their identifiers have in BiGG, VMH, KEGG or MetaCyc, so a group may be only a fragment of its pathway.

1. adenosine hydrolase (ADNUC), EC 3.2.2.8
   Adenosine + Water => Adenine + D-ribose  (cytoplasm)
   Genes: CK797_RS07500 or CK797_RS02695 or CK797_RS06365
   MetaNetX MNXR68287

2. Ribokinase (RBK), EC 2.7.1.15
   ATP + D-ribose => ADP + proton + alpha-D-Ribose 5-phosphate  (cytoplasm)
   Genes: CK797_RS03285 or CK797_RS00680 or CK797_RS01580
   MetaNetX MNXR103431

3. Phosphopentomutase (PPM), EC 5.4.2.-, 5.4.2.2, 5.4.2.7
   alpha-D-Ribose 1-phosphate <=> alpha-D-Ribose 5-phosphate  (cytoplasm)
   Genes: CK797_RS07545
   MetaNetX MNXR103115

4. alcohol dehydrogenase (glycerol) (ALCD19), EC 1.1.1.1
   D-Glyceraldehyde + proton + Nicotinamide adenine dinucleotide - reduced <=> Glycerol + Nicotinamide adenine dinucleotide  (cytoplasm)
   Genes: CK797_RS01955 or CK797_RS04035 or CK797_RS03225 or CK797_RS00880 or CK797_RS03685 or CK797_RS04265
   MetaNetX MNXR68334

5. Glycerol dehydrogenase (GLYCDx), EC 1.1.1.6
   Glycerol + Nicotinamide adenine dinucleotide => glycerone + proton + Nicotinamide adenine dinucleotide - reduced  (cytoplasm)
   Genes: CK797_RS02215
   MetaNetX MNXR69172

6. Glycerol Kinase (GLYK), EC 2.7.1.30
   ATP + Glycerol => ADP + Glycerol 3-phosphate + proton  (cytoplasm)
   Genes: CK797_RS00840
   Rhea 21647; KEGG R00847; MetaNetX MNXR100348

7. glycerol-3-phosphate dehydrogenase (NADP) (G3PD2), EC 1.1.1.94
   Glycerol 3-phosphate + Nicotinamide adenine dinucleotide phosphate => Dihydroxyacetone phosphate + proton + Nicotinamide adenine dinucleotide phosphate - reduced  (cytoplasm)
   Genes: CK797_RS03450
   Rhea 11099; KEGG R00844; MetaNetX MNXR99877

8. Alkaline Phosphatase (ALKP), EC 3.1.3.1
   Dihydroxyacetone phosphate + Water => glycerone + hydrogenphosphate  (cytoplasm)
   Genes: CK797_RS02790
   MetaNetX MNXR662

9. L-arabinose isomerase (ARAI), EC 5.3.1.4
   L-arabinose <=> L-Ribulose  (cytoplasm)
   Genes: CK797_RS07015
   MetaNetX MNXR5440

10. L-ribulokinase (L-ribulose) (RBK_L1), EC 2.7.1.16
   ATP + L-Ribulose => ADP + proton + L-Ribulose 5-phosphate  (cytoplasm)
   Genes: CK797_RS07005
   MetaNetX MNXR5448

11. L-ribulose-phosphate 4-epimerase (RBP4E), EC 5.1.3.4
   L-Ribulose 5-phosphate <=> D-xylulose 5-phosphate(2-)  (cytoplasm)
   Genes: CK797_RS07010
   MetaNetX MNXR4588

12. Deoxyribokinase (DRBK), EC 2.7.1.15
   ATP + 2-deoxy-D-ribose => 2-deoxy-D-ribose 5-phosphate(2-) + ADP + proton  (cytoplasm)
   Genes: CK797_RS00680 or CK797_RS03285 or CK797_RS01580
   Rhea 30874; KEGG R02750; MetaNetX MNXR97781

13. beta-fructofuranosidase (FFSD), EC 3.2.1.26
   Water + Sucrose 6-phosphate => D-Fructose + D-Glucose 6-phosphate  (cytoplasm)
   Genes: CK797_RS02395 or CK797_RS05975
   MetaNetX MNXR82862

14. Hexokinase (D-Fructose:ATP) (HEX7), EC 2.7.1.1, 2.7.1.4
   ATP + D-Fructose => ADP + D-Fructose 6-phosphate + proton  (cytoplasm)
   Genes: CK797_RS02585
   KEGG R00867; MetaNetX MNXR100614

15. xylose isomerase (XYLI2), EC 5.3.1.5
   D-glucose <=> D-Fructose  (cytoplasm)
   Genes: CK797_RS03165
   MetaNetX MNXR93649

16. Glucosamine-6-Phosphate Deaminase (G6PDA), EC 3.5.99.6
   D-Glucosamine 6-phosphate + Water => D-Fructose 6-phosphate + Ammonium  (cytoplasm)
   Genes: CK797_RS00950
   Rhea 12175; KEGG R00765; MetaNetX MNXR99905

17. a-galactosidase (melibiose) (GALS3), EC 3.2.1.22
   Water + Melibiose => D-Galactose + D-glucose  (cytoplasm)
   Genes: CK797_RS02245 or CK797_RS06485 or CK797_RS06650
   MetaNetX MNXR93706

18. glucarate dehydratase (GLCRD), EC 4.2.1.40
   D-glucarate(2-) => 5-Dehydro-4-deoxy-D-glucarate + Water  (cytoplasm)
   Genes: CK797_RS02110
   MetaNetX MNXR2675

19. gluconokinase (GNK), EC 2.7.1.12
   ATP + D-gluconate => 6-Phospho-D-gluconate + ADP + proton  (cytoplasm)
   Genes: CK797_RS00420
   Rhea 19436; KEGG R01737; MetaNetX MNXR100390

20. 3-hydroxyadipyl-CoA dehydrogenase (NADH) (HADPCOADH3), EC 1.1.1.35
   (3S)-3-Hydroxyadipyl-CoA + Nicotinamide adenine dinucleotide => proton + Nicotinamide adenine dinucleotide - reduced + 3-Oxoadipyl-CoA  (cytoplasm)
   Genes: (CK797_RS08880 or CK797_RS05200) and unknown gene
   MetaNetX MNXR60328

21. b-galactosidase (LACZ), EC 3.2.1.23
   Water + Lactose => D-Galactose + D-glucose  (cytoplasm)
   Genes: CK797_RS03845 or CK797_RS07835 or CK797_RS03840
   MetaNetX MNXR93705

22. Maltodextrin glucosidase (maltoheptaose) (MLTG5), EC 3.2.1.1
   Water + maltoheptaose => D-glucose + Maltohexaose  (cytoplasm)
   Genes: CK797_RS07420
   MetaNetX MNXR94230

23. Maltodextrin glucosidase (maltohexaose) (MLTG4), EC 3.2.1.1
   Water + Maltohexaose => D-glucose + maltopentaose  (cytoplasm)
   Genes: CK797_RS07420
   MetaNetX MNXR94229

24. Maltodextrin glucosidase (maltopentaose) (MLTG3), EC 3.2.1.1
   Water + maltopentaose => D-glucose + Maltotetraose  (cytoplasm)
   Genes: CK797_RS07420
   MetaNetX MNXR93798

25. Maltodextrin glucosidase (maltotetraose) (MLTG2), EC 3.2.1.1
   Water + Maltotetraose => D-glucose + maltotriose  (cytoplasm)
   Genes: CK797_RS07420
   MetaNetX MNXR94228

26. Maltodextrin Glucosidase (Maltotriose) (MLTG1), EC 3.2.1.20
   Water + maltotriose => D-glucose + Maltose  (cytoplasm)
   Genes: CK797_RS07420
   MetaNetX MNXR101619

27. maltose O-acetyltransferase (MALTATr), EC 2.3.1.79
   Acetyl-CoA + Maltose <=> Acetyl-maltose + Coenzyme A  (cytoplasm)
   Genes: CK797_RS07020
   MetaNetX MNXR3392

28. Phosphomannomutase (PMANM), EC 5.4.2.8
   D-Mannose 1-phosphate <=> D-Mannose 6-phosphate  (cytoplasm)
   Genes: CK797_RS03435
   Rhea 11143; KEGG R01818; MetaNetX MNXR101729

29. Phosphate acetyltransferase (PTA2), EC 2.3.1.8
   hydrogenphosphate + Propanoyl-CoA => Coenzyme A + Propanoyl phosphate  (cytoplasm)
   Genes: CK797_RS03310
   MetaNetX MNXR4501

30. Propionate kinase (PPAKr), EC 2.7.2.1
   ADP + Propanoyl phosphate <=> ATP + Propionate  (cytoplasm)
   Genes: CK797_RS07340
   MetaNetX MNXR4375

31. sucrose hydrolyzing enzyme (SUCR), EC 3.2.1.26
   Water + Sucrose => D-Fructose + D-glucose  (cytoplasm)
   Genes: CK797_RS07420
   MetaNetX MNXR93687

32. UDPglucose 4-Epimerase (UDPG4E), EC 5.1.3.2
   UDPglucose <=> UDP-D-galactose(2-)  (cytoplasm)
   Genes: CK797_RS03590
   KEGG R00291; MetaNetX MNXR105057

33. xylose isomerase (XYLI1), EC 5.3.1.5
   aldehydo-D-xylose <=> D-xylulose  (cytoplasm)
   Genes: CK797_RS03165
   MetaNetX MNXR93714

34. Xylulokinase (XYLK), EC 2.7.1.17
   ATP + D-xylulose => ADP + proton + D-xylulose 5-phosphate(2-)  (cytoplasm)
   Genes: CK797_RS03160
   KEGG R01639; MetaNetX MNXR105255

Genes: CK797_RS07500, CK797_RS02695, CK797_RS06365, CK797_RS01955, CK797_RS04035, CK797_RS03225, CK797_RS00880, CK797_RS03685, CK797_RS04265, CK797_RS02790, CK797_RS07015, CK797_RS00680, CK797_RS03285, CK797_RS01580, CK797_RS02395, CK797_RS05975, CK797_RS03450, CK797_RS00950, CK797_RS02245, CK797_RS06485, CK797_RS06650, CK797_RS02110, CK797_RS02215, CK797_RS00840, CK797_RS00420, CK797_RS08880, CK797_RS05200, CK797_RS02585, CK797_RS03845, CK797_RS07835, CK797_RS03840, CK797_RS07020, CK797_RS07420, CK797_RS03435, CK797_RS07340, CK797_RS07545, CK797_RS03310, CK797_RS07005, CK797_RS07010, CK797_RS03590, CK797_RS03165, CK797_RS03160